Pathway: Nucleotide metabolism - Rickettsia rickettsii Iowa
KEGG pathway rrj01232
Organism: Rickettsia rickettsii Iowa (Prokaryotes > Bacteria > Alphaproteobacteria > Rickettsia)
Genes are placed on KEGG's reference pathway by orthology. The organism may not use every step.
Class: Pathway map

Deoxyribonucleotide biosynthesis, ADP/GDP/CDP/UDP => dATP/dGTP/dCTP/dUTP (module M00053, complete in this genome)
1. ADP => dADP. dADP + Thioredoxin disulfide + H2O <=> Thioredoxin + ADP (R02017, EC 1.17.4.1). Catalysed by ribonucleoside-diphosphate reductase alpha chain: RrIowa_0776; ribonucleoside-diphosphate reductase beta chain: RrIowa_0779.
2. dADP <=> dATP. ATP + dADP <=> ADP + dATP (R01137, EC 2.7.4.6). Catalysed by nucleoside-diphosphate kinase: RrIowa_0108.
3. New starting compound: GDP => dGDP. dGDP + Thioredoxin disulfide + H2O <=> GDP + Thioredoxin (R02019, EC 1.17.4.1). Catalysed by ribonucleoside-diphosphate reductase alpha chain: RrIowa_0776; ribonucleoside-diphosphate reductase beta chain: RrIowa_0779.
4. dGDP <=> dGTP. ATP + dGDP <=> ADP + dGTP (R01857, EC 2.7.4.6). Catalysed by nucleoside-diphosphate kinase: RrIowa_0108.
5. New starting compound: CDP => dCDP. dCDP + Thioredoxin disulfide + H2O <=> Thioredoxin + CDP (R02024, EC 1.17.4.1). Catalysed by ribonucleoside-diphosphate reductase alpha chain: RrIowa_0776; ribonucleoside-diphosphate reductase beta chain: RrIowa_0779.
6. dCDP <=> dCTP. ATP + dCDP <=> ADP + dCTP (R02326, EC 2.7.4.6). Catalysed by nucleoside-diphosphate kinase: RrIowa_0108.
7. New starting compound: UDP <=> dUDP. dUDP + Thioredoxin disulfide + H2O <=> Thioredoxin + UDP (R02018, EC 1.17.4.1). Catalysed by ribonucleoside-diphosphate reductase alpha chain: RrIowa_0776; ribonucleoside-diphosphate reductase beta chain: RrIowa_0779.
8. dUDP <=> dUTP. ATP + dUDP <=> ADP + dUTP (R02331, EC 2.7.4.6). Catalysed by nucleoside-diphosphate kinase: RrIowa_0108.

Pyrimidine deoxyribonucleotide biosynthesis, UDP => dTTP (module M00938, complete in this genome)
1. UDP <=> dUDP. Reaction R02018 (RrIowa_0776, RrIowa_0779), as in step 7 of module M00053.
2. dUDP <=> dUTP. Reaction R02331 (RrIowa_0108), as in step 8 of module M00053.
3. dUTP => dUMP. dUTP + H2O <=> dUMP + Diphosphate (R02100, EC 3.6.1.23). Catalysed by dUTP diphosphatase: RrIowa_0653.
4. dUMP => dTMP. 5,10-Methylenetetrahydrofolate + dUMP + NADPH + H+ <=> Tetrahydrofolate + dTMP + NADP+ (R06613, EC 2.1.1.148). Catalysed by thymidylate synthase (FAD): thyX (RrIowa_0486).
5. dTMP => dTDP. ATP + dTMP <=> ADP + dTDP (R02094, EC 2.7.4.9). Catalysed by dTMP kinase: RrIowa_1248.
6. dTDP <=> dTTP. ATP + dTDP <=> ADP + dTTP (R02093, EC 2.7.4.6). Catalysed by nucleoside-diphosphate kinase: RrIowa_0108.

Pyrimidine ribonucleotide biosynthesis, UMP => UDP/UTP,CDP/CTP (module M00052, complete in this genome)
1. UMP <=> UDP. ATP + UMP <=> ADP + UDP (R00158, EC 2.7.4.22). Catalysed by uridylate kinase: RrIowa_0242.
2. UDP <=> UTP. ATP + UDP <=> ADP + UTP (R00156, EC 2.7.4.6). Catalysed by nucleoside-diphosphate kinase: RrIowa_0108.
3. UTP => CTP. ATP + UTP + Ammonia <=> ADP + Orthophosphate + CTP (R00571, EC 6.3.4.2). Catalysed by CTP synthase: RrIowa_0623. Alternatively: ATP + UTP + L-Glutamine + H2O <=> ADP + Orthophosphate + CTP + L-Glutamate (R00573, EC 6.3.4.2). Catalysed by CTP synthase: RrIowa_0623.
4. CTP <=> CDP. ATP + CDP <=> ADP + CTP (R00570, EC 2.7.4.6). Catalysed by nucleoside-diphosphate kinase: RrIowa_0108.

Adenine ribonucleotide biosynthesis, IMP => ADP,ATP (module M00049, partly present)
1. IMP => N6-(1,2-Dicarboxyethyl)-AMP. Reaction R01135. No gene is listed for this step.
2. N6-(1,2-Dicarboxyethyl)-AMP => AMP. Reaction R01083. No gene is listed for this step.
3. AMP <=> ADP. ATP + AMP <=> 2 ADP (R00127, EC 2.7.4.3). Catalysed by adenylate kinase: RrIowa_1176.
4. ADP <=> ATP. ATP + NDP <=> ADP + Nucleoside triphosphate (R00331, EC 2.7.4.6). Catalysed by nucleoside-diphosphate kinase: RrIowa_0108.

Guanine ribonucleotide biosynthesis, IMP => GDP,GTP (module M00050, partly present)
1. IMP => Xanthosine 5'-phosphate. Reaction R01130. No gene is listed for this step.
2. Xanthosine 5'-phosphate => GMP. Reaction R01230 or R01231. No gene is listed for this step.
3. GMP <=> GDP. ATP + GMP <=> ADP + GDP (R00332, EC 2.7.4.8). Catalysed by guanylate kinase: RrIowa_1399.
4. GDP <=> GTP. ATP + GDP <=> ADP + GTP (R00330, EC 2.7.4.6). Catalysed by nucleoside-diphosphate kinase: RrIowa_0108.

Further reactions
* Adenosine => Inosine. Adenosine + H2O <=> Inosine + Ammonia (R01560, EC 3.5.4.4). Catalysed by purine-nucleoside/S-methyl-5'-thioadenosine phosphorylase / adenosine deaminase: RrIowa_0800.
* Inosine <=> Hypoxanthine. Inosine + Orthophosphate <=> Hypoxanthine + alpha-D-Ribose 1-phosphate (R01863, EC 2.4.2.1). Catalysed by purine-nucleoside/S-methyl-5'-thioadenosine phosphorylase / adenosine deaminase: RrIowa_0800.
* Guanosine <=> Guanine. Guanosine + Orthophosphate <=> Guanine + alpha-D-Ribose 1-phosphate (R02147, EC 2.4.2.1). Catalysed by purine-nucleoside/S-methyl-5'-thioadenosine phosphorylase / adenosine deaminase: RrIowa_0800.
* dGTP => Deoxyguanosine. dGTP + H2O <=> Deoxyguanosine + Triphosphate (R01856, EC 3.1.5.1). Catalysed by dGTPase: RrIowa_0122.
* dGMP <=> dGDP. ATP + dGMP <=> ADP + dGDP (R02090, EC 2.7.4.8). Catalysed by guanylate kinase: RrIowa_1399.
* CMP <=> CDP. ATP + CMP <=> ADP + CDP (R00512, EC 2.7.4.25). Catalysed by CMP/dCMP kinase: RrIowa_0887.
* dUMP => dUDP. ATP + dUMP <=> ADP + dUDP (R02098, EC 2.7.4.9). Catalysed by dTMP kinase: RrIowa_1248.
* dCMP <=> dCDP. ATP + dCMP <=> ADP + dCDP (R01665, EC 2.7.4.25). Catalysed by CMP/dCMP kinase: RrIowa_0887.
* dCTP => dUTP. dCTP + H2O <=> dUTP + Ammonia (R02325, EC 3.5.4.13). Catalysed by dCTP deaminase: RrIowa_0129.
* dTTP => dTMP. dTTP + H2O <=> dTMP + Diphosphate (R11323, EC 3.6.1.-). Catalysed by nucleoside triphosphate pyrophosphatase: maf (RrIowa_1484).
* Adenosine <=> Adenine. Adenosine + Orthophosphate <=> Adenine + alpha-D-Ribose 1-phosphate (R01561, EC 2.4.2.1). Catalysed by purine-nucleoside/S-methyl-5'-thioadenosine phosphorylase / adenosine deaminase: RrIowa_0800.
* UTP => UMP. UTP + H2O <=> UMP + Diphosphate (R00662, EC 3.6.1.-). Catalysed by nucleoside triphosphate pyrophosphatase: maf.
* CTP => CMP. CTP + H2O <=> CMP + Diphosphate (R00515, EC 3.6.1.-). Catalysed by nucleoside triphosphate pyrophosphatase: maf.
* dIDP <=> dITP. ATP + dIDP <=> ADP + dITP (R03530, EC 2.7.4.6). Catalysed by nucleoside-diphosphate kinase: RrIowa_0108.
* IDP <=> ITP. ATP + IDP <=> ADP + ITP (R00722, EC 2.7.4.6). Catalysed by nucleoside-diphosphate kinase: RrIowa_0108.
* dAMP <=> dADP. ATP + dAMP <=> ADP + dADP (R01547, EC 2.7.4.3). Catalysed by adenylate kinase: RrIowa_1176.

Modules complete in this genome
* Pyrimidine ribonucleotide biosynthesis, UMP => UDP/UTP,CDP/CTP (M00052)
* Deoxyribonucleotide biosynthesis, ADP/GDP/CDP/UDP => dATP/dGTP/dCTP/dUTP (M00053)
* Pyrimidine deoxyribonucleotide biosynthesis, UDP => dTTP (M00938)
